SRR9219986.asm1 (Gibbons-Lab/2021_microbiome_course_data): Pyruvate metabolism
Organism: an organism or community that the file does not name
20 reactions and 47 genes.
The model file names no subsystems; reactions are grouped by the subsystem or pathway that their identifiers have in BiGG, VMH, KEGG or MetaCyc, so a group may be only a fragment of its pathway.

reaction | equation | compartment | EC | gene rule | PMID
AADb | Acetate + ATP <=> Acetyl-adenylate + Diphosphate | cytosol | - | k141_140_55 | -
AADa | Acetyl-adenylate + CoA <=> Acetyl-CoA + AMP | cytosol | - | k141_140_55 | -
ACALD: Acetaldehyde dehydrogenase (acetylating) | Acetaldehyde + CoA + NAD+ <=> Acetyl-CoA + H+ + NADH | cytosol | 1.2.1.10 | k141_127_10 or k141_154_1 or k141_33_56 or k141_58_58 or k141_68_49 | -
PTAr: Phosphotransacetylase | Acetyl-CoA + Phosphate <=> Acetyl phosphate + CoA | cytosol | 2.3.1.8 | k141_23_50 or k141_58_50 or k141_58_55 | -
ACKr: Acetate kinase | Acetate + ATP <=> Acetyl phosphate + ADP | cytosol | 2.7.2.1, 2.7.2.15 | k141_165_47 or k141_172_233 or k141_23_49 | -
SUCOAACTr: Succinyl-CoA:acetate CoA transferase | Acetate + Succinyl-CoA <=> Acetyl-CoA + Succinate | cytosol | 2.8.3.18 | k141_57_44 | -
ACLS_d: 2-alpha-Hydroxyethylthiamine diphosphate lipoamide | Hydroxy ethyl Thiamin diphosphate + Lipoamide <=> S-Acetyldihydrolipoamide + Thiamine diphosphate | cytosol | - | k141_119_229 | -
ACS: Acetyl-CoA synthetase | Acetate + ATP + CoA => Acetyl-CoA + AMP + Diphosphate | cytosol | 6.2.1.1 | k141_140_55 | -
ALCD22_L: Alcohol dehydrogenase (L-lactaldehyde) | L-Lactaldehyde + NAD+ <=> H+ + Methylglyoxal + NADH | cytosol | 1.1.1.21, 1.1.1.6, 1.1.1.78 | k141_49_76 or k141_68_54 | -
ALR3: Aldose reductase (acetol) | Acetol cytosol + H+ + NADPH => (S)-Propane-1,2-diol + NADP+ | cytosol | - | k141_127_12 or k141_33_55 | -
DMALRED: (S)-Malate:(acceptor) oxidoreductase | FAD + L-Malate => FADH2 + Oxaloacetate | cytosol | 1.1.5.4 | k141_251_45 | -
OAADC: Oxaloacetate decarboxylase | H+ + Oxaloacetate => CO2 + Pyruvate | cytosol | 1.1.1.38, 1.1.1.40, 4.1.1.3 | k141_172_234 or k141_58_50 | -
LDH_D: D-lactate dehydrogenase | D-Lactate + NAD+ <=> H+ + NADH + Pyruvate | cytosol | 1.1.1.28 | k141_103_6 or k141_172_87 or k141_241_4 or k141_53_36 | -
PFL: Pyruvate formate lyase | CoA + Pyruvate => Acetyl-CoA + Formate | cytosol | 2.3.1.54 | k141_127_13 or k141_34_9 or k141_54_6 or k141_77_89 or (k141_127_13 and k141_127_14) or (k141_165_46 and k141_54_7) or (k141_230_52 and k141_230_53) or (k141_230_53 and k141_77_89) or (k141_34_9 and k141_54_7) or (k141_54_6 and k141_54_7) or (k141_77_89 and k141_77_90) or (k141_34_9 and k141_54_6 and k141_54_7) | -
PFOR: Pyruvate flavodoxin oxidoreductase | CoA + Flavodoxin (oxidized) - obsolete + H+ + Pyruvate => Acetyl-CoA + CO2 + Flavodoxin (reduced) - obsolete | cytosol | 1.2.7.-, 1.2.7.1 | (k141_27_102 and k141_57_66) or (k141_27_102 and k141_59_94) | -
LALDO: D-Lactaldehyde NAD+ oxidoreductase (glutathione-formylating) | Reduced glutathione + D-Lactaldehyde + NAD+ <=> H+ + (R)-S-Lactoylglutathione + NADH | cytosol | - | k141_68_54 | -
L_LACD: L LACD | 2 Ferricytochrome c C42H52FeN8O6S2 + L-Lactate => 2 Ferrocytochrome c C42H53FeN8O6S2 + Pyruvate | cytosol | - | k141_143_74 | -
NAabcO: Sodium transport out via ABC system | ATP [cytosol] + H2O [cytosol] + Sodium [cytosol] => ADP [cytosol] + H+ [cytosol] + Sodium [extracellular space] + Phosphate [cytosol] | several | 3.6.3.15, 3.6.3.7 | k141_147_154 | -
ALCD2ir: Alcohol dehydrogenase  reverse rxn  acetaldehyde   ethanol | Acetaldehyde + H+ + NADH <=> Ethanol + NAD+ | cytosol | 1.1.1.1, 1.1.1.71 | k141_143_58 or k141_210_42 or k141_36_69 or k141_59_67 or k141_68_24 or k141_68_54 or k141_6_30 or k141_99_27 | -
ALCD2x: Alcohol dehydrogenase (ethanol) | Ethanol + NAD+ <=> Acetaldehyde + H+ + NADH | cytosol | 1.1.1.1, 1.1.1.71 | k141_127_12 or k141_143_58 or k141_154_1 or k141_36_69 or k141_58_60 or k141_68_54 | -